Cardiolipin Biosynthesis CL(18:1(9Z)/20:5(5Z,8Z,11Z,14Z,17Z)/16:1(9Z)/18:0) (SMP0654639)

Organism: Rattus norvegicus
Category: Metabolite Pathway / Metabolic
Propagated by homology from SMP0215746

Summary
Cardiolipin (CL) is an important component of the inner mitochondrial membrane where it constitutes about 20% of the total lipid composition. It is essential for the optimal function of numerous enzymes that are involved in mitochondrial energy metabolism (Wikipedia). Cardiolipin biosynthesis occurs mainly in the mitochondria, but there also exists an alternative synthesis route for CDP-diacylglycerol that takes place in the endoplasmic reticulum. This second route may supplement this pathway. All membrane-localized enzymes are coloured dark green in the image. First, dihydroxyacetone phosphate (or glycerone phosphate) from glycolysis is used by the cytosolic enzyme glycerol-3-phosphate dehydrogenase [NAD(+)] to synthesize sn-glycerol 3-phosphate. Second, the mitochondrial outer membrane enzyme glycerol-3-phosphate acyltransferase esterifies an acyl-group to the sn-1 position of sn-glycerol 3-phosphate to form 1-acyl-sn-glycerol 3-phosphate (lysophosphatidic acid or LPA). Third, the enzyme 1-acyl-sn-glycerol-3-phosphate acyltransferase converts LPA into phosphatidic acid (PA or 1,2-diacyl-sn-glycerol 3-phosphate) by esterifying an acyl-group to the sn-2 position of the glycerol backbone. PA is then transferred to the inner mitochondrial membrane to continue cardiolipin synthesis. Fourth, magnesium-dependent phosphatidate cytidylyltransferase catalyzes the conversion of PA into CDP-diacylglycerol. Fifth, CDP-diacylglycerol--glycerol-3-phosphate 3-phosphatidyltransferase synthesizes phosphatidylglycerophosphate (PGP). Sixth, phosphatidylglycerophosphatase and protein-tyrosine phosphatase dephosphorylates PGP to form phosphatidylglycerol (PG). Last, cardiolipin synthase catalyzes the synthesis of cardiolipin by transferring a phosphatidyl group from a second CDP-diacylglycerol to PG. It requires a divalent metal cation cofactor.

References
PMID 15057822, PMID 22673903, PMID 15489334, PMID 15632090